Chloroalkane and chloroalkene degradation in Bacteroides fragilis YCH46
Subsystem of 295405.11 (emmamglass/PATHGENN), a genome-scale metabolic model of Bacteroides fragilis YCH46. It holds 4 reactions and 4 genes.
The model file names no subsystems; reactions are grouped by the subsystem or pathway that their identifiers have in BiGG, VMH, KEGG or MetaCyc, so a group may be only a fragment of its pathway.
Identifiers like cki:Calkr_1798 are KEGG genes, often of other species, which seem to stand in for this genome's matching genes.

- Ethyne + H2O + ATP + H+ + Reducedferredoxin <-> Ethylene + ADP + Phosphate + Oxidizedferredoxin in the cytosol. Reduced Ferredoxin:Acetylene Oxidoreductase (Atp-Hydrolysing) (EC 1.18.6.1), encoded by cki:Calkr_1798 or kor:AWR26_13280.
- 2-Chloroethanal + H2O + NAD <-> Chloroacetic acid + NADH + 2 H+ in the cytosol. Chloroacetaldehyde:NAD+ oxidoreductase (EC 1.2.1.-, 1.2.1.3), encoded by sld:T261_0279.
- cis-3-Chloro-2-propene-1-ol + NAD <-> NADH + H+ + cis-3-Chloroallyl aldehyde in the cytosol. cis-3-Chloro-2-propene-1-ol:NAD+ oxidoreductase (EC 1.1.1.1), encoded by bfr:BF1290.
- cis-3-Chloroallyl aldehyde + H2O -> cis-3-Chloroacrylic acid + 3 H+ in the cytosol. rxn06890 (EC 1.2.1.3), encoded by sld:T261_0279.